One subsystem of modelKMX_Glucoseoxidase (edkerk/pcSecYeastSpecies), a genome-scale metabolic model of an organism or community that the file does not name: 21477 reactions and 269 genes (part 89 of 103).
The model file names no subsystems; reactions are grouped by the subsystem or pathway that their identifiers have in BiGG, VMH, KEGG or MetaCyc, so a group may be only a fragment of its pathway.

reaction | equation | compartment | EC | gene rule | PMID
diffusion: fumarate [e]<=>[c] | fumarate [cytoplasm] => fumarate [extracellular] | several | - | KLMA_10712 | -
diffusion: fumarate [e]<=>[c] | fumarate [extracellular] => fumarate [cytoplasm] | several | - | KLMA_10712 | -
diffusion: fumarate [e]<=>[c] | fumarate [cytoplasm] => fumarate [extracellular] | several | - | KLMA_50274 | -
diffusion: fumarate [e]<=>[c] | fumarate [extracellular] => fumarate [cytoplasm] | several | - | KLMA_50274 | -
symport: oxaloacetate, succinate [e]<=>[c] | oxaloacetate [cytoplasm] + succinate [extracellular] => succinate [cytoplasm] + oxaloacetate [extracellular] | several | - | KLMA_20795 | -
symport: oxaloacetate, succinate [e]<=>[c] | succinate [cytoplasm] + oxaloacetate [extracellular] => oxaloacetate [cytoplasm] + succinate [extracellular] | several | - | KLMA_30093 | -
antiport: H+ vs oxaloacetate [c]<=>[m] | H+ [cytoplasm] + oxaloacetate [cytoplasm] => H+ [mitochondrion] + oxaloacetate [mitochondrion] | several | - | KLMA_70354 | -
antiport: H+ vs oxaloacetate [c]<=>[m] | H+ [mitochondrion] + oxaloacetate [mitochondrion] => H+ [cytoplasm] + oxaloacetate [cytoplasm] | several | - | KLMA_70354 | -
antiport: H+ vs oxaloacetate [c]<=>[m] | H+ [cytoplasm] + oxaloacetate [cytoplasm] => H+ [mitochondrion] + oxaloacetate [mitochondrion] | several | - | KLMA_60531 | -
antiport: H+ vs oxaloacetate [c]<=>[m] | H+ [mitochondrion] + oxaloacetate [mitochondrion] => H+ [cytoplasm] + oxaloacetate [cytoplasm] | several | - | KLMA_60531 | -
antiport: H+ vs oxaloacetate [c]<=>[m] | H+ [cytoplasm] + oxaloacetate [cytoplasm] => H+ [mitochondrion] + oxaloacetate [mitochondrion] | several | - | KLMA_60041 | -
antiport: H+ vs oxaloacetate [c]<=>[m] | H+ [mitochondrion] + oxaloacetate [mitochondrion] => H+ [cytoplasm] + oxaloacetate [cytoplasm] | several | - | KLMA_60041 | -
antiport: H+ vs oxaloacetate [c]<=>[m] | H+ [cytoplasm] + oxaloacetate [cytoplasm] => H+ [mitochondrion] + oxaloacetate [mitochondrion] | several | - | KLMA_30093 | -
antiport: H+ vs oxaloacetate [c]<=>[m] | H+ [mitochondrion] + oxaloacetate [mitochondrion] => H+ [cytoplasm] + oxaloacetate [cytoplasm] | several | - | KLMA_30093 | -
antiport: H+ vs oxaloacetate [c]<=>[m] | H+ [cytoplasm] + oxaloacetate [cytoplasm] => H+ [mitochondrion] + oxaloacetate [mitochondrion] | several | - | KLMA_20795 | -
antiport: H+ vs oxaloacetate [c]<=>[m] | H+ [mitochondrion] + oxaloacetate [mitochondrion] => H+ [cytoplasm] + oxaloacetate [cytoplasm] | several | - | KLMA_20795 | -
antiport: H+ vs oxaloacetate [c]<=>[m] | H+ [cytoplasm] + oxaloacetate [cytoplasm] => H+ [mitochondrion] + oxaloacetate [mitochondrion] | several | - | KLMA_20485 | -
antiport: H+ vs oxaloacetate [c]<=>[m] | H+ [mitochondrion] + oxaloacetate [mitochondrion] => H+ [cytoplasm] + oxaloacetate [cytoplasm] | several | - | KLMA_20485 | -
antiport: H+ vs oxaloacetate [c]<=>[m] | H+ [cytoplasm] + oxaloacetate [cytoplasm] => H+ [mitochondrion] + oxaloacetate [mitochondrion] | several | - | KLMA_50433 | -
antiport: H+ vs oxaloacetate [c]<=>[m] | H+ [mitochondrion] + oxaloacetate [mitochondrion] => H+ [cytoplasm] + oxaloacetate [cytoplasm] | several | - | KLMA_50433 | -
antiport: H+ vs oxaloacetate [c]<=>[m] | H+ [cytoplasm] + oxaloacetate [cytoplasm] => H+ [mitochondrion] + oxaloacetate [mitochondrion] | several | - | KLMA_80068 | -
antiport: H+ vs oxaloacetate [c]<=>[m] | H+ [mitochondrion] + oxaloacetate [mitochondrion] => H+ [cytoplasm] + oxaloacetate [cytoplasm] | several | - | KLMA_80068 | -
antiport: H+ vs oxaloacetate [e]<=>[c] | oxaloacetate [cytoplasm] + H+ [extracellular] => H+ [cytoplasm] + oxaloacetate [extracellular] | several | - | KLMA_70354 | -
symport: oxaloacetate, succinate [e]<=>[c] | succinate [cytoplasm] + oxaloacetate [extracellular] => oxaloacetate [cytoplasm] + succinate [extracellular] | several | - | KLMA_20795 | -
antiport: H+ vs oxaloacetate [e]<=>[c] | oxaloacetate [cytoplasm] + H+ [extracellular] => H+ [cytoplasm] + oxaloacetate [extracellular] | several | - | KLMA_60531 | -
antiport: H+ vs oxaloacetate [e]<=>[c] | H+ [cytoplasm] + oxaloacetate [extracellular] => oxaloacetate [cytoplasm] + H+ [extracellular] | several | - | KLMA_70354 | -
antiport: H+ vs oxaloacetate [e]<=>[c] | oxaloacetate [cytoplasm] + H+ [extracellular] => H+ [cytoplasm] + oxaloacetate [extracellular] | several | - | KLMA_60041 | -
antiport: H+ vs oxaloacetate [e]<=>[c] | H+ [cytoplasm] + oxaloacetate [extracellular] => oxaloacetate [cytoplasm] + H+ [extracellular] | several | - | KLMA_60531 | -
antiport: H+ vs oxaloacetate [e]<=>[c] | oxaloacetate [cytoplasm] + H+ [extracellular] => H+ [cytoplasm] + oxaloacetate [extracellular] | several | - | KLMA_30093 | -
antiport: H+ vs oxaloacetate [e]<=>[c] | H+ [cytoplasm] + oxaloacetate [extracellular] => oxaloacetate [cytoplasm] + H+ [extracellular] | several | - | KLMA_60041 | -
antiport: H+ vs oxaloacetate [e]<=>[c] | oxaloacetate [cytoplasm] + H+ [extracellular] => H+ [cytoplasm] + oxaloacetate [extracellular] | several | - | KLMA_20795 | -
antiport: H+ vs oxaloacetate [e]<=>[c] | H+ [cytoplasm] + oxaloacetate [extracellular] => oxaloacetate [cytoplasm] + H+ [extracellular] | several | - | KLMA_30093 | -
antiport: H+ vs oxaloacetate [e]<=>[c] | oxaloacetate [cytoplasm] + H+ [extracellular] => H+ [cytoplasm] + oxaloacetate [extracellular] | several | - | KLMA_20485 | -
antiport: H+ vs oxaloacetate [e]<=>[c] | H+ [cytoplasm] + oxaloacetate [extracellular] => oxaloacetate [cytoplasm] + H+ [extracellular] | several | - | KLMA_20795 | -
antiport: H+ vs oxaloacetate [e]<=>[c] | oxaloacetate [cytoplasm] + H+ [extracellular] => H+ [cytoplasm] + oxaloacetate [extracellular] | several | - | KLMA_50433 | -
antiport: H+ vs oxaloacetate [e]<=>[c] | H+ [cytoplasm] + oxaloacetate [extracellular] => oxaloacetate [cytoplasm] + H+ [extracellular] | several | - | KLMA_20485 | -
antiport: H+ vs oxaloacetate [e]<=>[c] | oxaloacetate [cytoplasm] + H+ [extracellular] => H+ [cytoplasm] + oxaloacetate [extracellular] | several | - | KLMA_80068 | -
antiport: H+ vs oxaloacetate [e]<=>[c] | H+ [cytoplasm] + oxaloacetate [extracellular] => oxaloacetate [cytoplasm] + H+ [extracellular] | several | - | KLMA_50433 | -
diffusion: oxaloacetate [e]<=>[c] | oxaloacetate [cytoplasm] => oxaloacetate [extracellular] | several | - | KLMA_20691 | -
antiport: H+ vs oxaloacetate [e]<=>[c] | H+ [cytoplasm] + oxaloacetate [extracellular] => oxaloacetate [cytoplasm] + H+ [extracellular] | several | - | KLMA_80068 | -
diffusion: oxaloacetate [e]<=>[c] | oxaloacetate [cytoplasm] => oxaloacetate [extracellular] | several | - | KLMA_60040 | -
diffusion: oxaloacetate [e]<=>[c] | oxaloacetate [extracellular] => oxaloacetate [cytoplasm] | several | - | KLMA_20691 | -
diffusion: oxaloacetate [e]<=>[c] | oxaloacetate [cytoplasm] => oxaloacetate [extracellular] | several | - | KLMA_20459 | -
diffusion: oxaloacetate [e]<=>[c] | oxaloacetate [extracellular] => oxaloacetate [cytoplasm] | several | - | KLMA_60040 | -
diffusion: oxaloacetate [e]<=>[c] | oxaloacetate [cytoplasm] => oxaloacetate [extracellular] | several | - | KLMA_80367 | -
diffusion: oxaloacetate [e]<=>[c] | oxaloacetate [extracellular] => oxaloacetate [cytoplasm] | several | - | KLMA_20459 | -
diffusion: oxaloacetate [e]<=>[c] | oxaloacetate [cytoplasm] => oxaloacetate [extracellular] | several | - | KLMA_50592 | -
diffusion: oxaloacetate [e]<=>[c] | oxaloacetate [extracellular] => oxaloacetate [cytoplasm] | several | - | KLMA_80367 | -
diffusion: oxaloacetate [e]<=>[c] | oxaloacetate [cytoplasm] => oxaloacetate [extracellular] | several | - | KLMA_10712 | -
diffusion: oxaloacetate [e]<=>[c] | oxaloacetate [extracellular] => oxaloacetate [cytoplasm] | several | - | KLMA_50592 | -
diffusion: oxaloacetate [e]<=>[c] | oxaloacetate [cytoplasm] => oxaloacetate [extracellular] | several | - | KLMA_50274 | -
diffusion: oxaloacetate [e]<=>[c] | oxaloacetate [extracellular] => oxaloacetate [cytoplasm] | several | - | KLMA_10712 | -
diffusion: oxaloacetate [e]<=>[c] | oxaloacetate [extracellular] => oxaloacetate [cytoplasm] | several | - | KLMA_50274 | -
antiport: H+ vs succinate [e]<=>[c] | H+ [cytoplasm] + succinate [extracellular] => succinate [cytoplasm] + H+ [extracellular] | several | - | KLMA_80071 | -
antiport: H+ vs succinate [e]<=>[c] | succinate [cytoplasm] + H+ [extracellular] => H+ [cytoplasm] + succinate [extracellular] | several | - | KLMA_80071 | -
antiport: H+ vs succinate [e]<=>[c] | H+ [cytoplasm] + succinate [extracellular] => succinate [cytoplasm] + H+ [extracellular] | several | - | KLMA_10009 | -
antiport: H+ vs succinate [e]<=>[c] | succinate [cytoplasm] + H+ [extracellular] => H+ [cytoplasm] + succinate [extracellular] | several | - | KLMA_10009 | -
antiport: H+ vs succinate [e]<=>[c] | H+ [cytoplasm] + succinate [extracellular] => succinate [cytoplasm] + H+ [extracellular] | several | - | KLMA_30001 | -
antiport: H+ vs succinate [e]<=>[c] | succinate [cytoplasm] + H+ [extracellular] => H+ [cytoplasm] + succinate [extracellular] | several | - | KLMA_30001 | -
antiport: H+ vs succinate [e]<=>[c] | H+ [cytoplasm] + succinate [extracellular] => succinate [cytoplasm] + H+ [extracellular] | several | - | KLMA_50001 | -
antiport: H+ vs succinate [e]<=>[c] | succinate [cytoplasm] + H+ [extracellular] => H+ [cytoplasm] + succinate [extracellular] | several | - | KLMA_50001 | -
antiport: H+ vs succinate [e]<=>[c] | H+ [cytoplasm] + succinate [extracellular] => succinate [cytoplasm] + H+ [extracellular] | several | - | KLMA_50327 | -
antiport: H+ vs succinate [e]<=>[c] | succinate [cytoplasm] + H+ [extracellular] => H+ [cytoplasm] + succinate [extracellular] | several | - | KLMA_50327 | -
antiport: H+ vs succinate [e]<=>[c] | H+ [cytoplasm] + succinate [extracellular] => succinate [cytoplasm] + H+ [extracellular] | several | - | KLMA_60558 | -
antiport: H+ vs succinate [e]<=>[c] | succinate [cytoplasm] + H+ [extracellular] => H+ [cytoplasm] + succinate [extracellular] | several | - | KLMA_60558 | -
antiport: H+ vs succinate [e]<=>[c] | H+ [cytoplasm] + succinate [extracellular] => succinate [cytoplasm] + H+ [extracellular] | several | - | KLMA_70001 | -
antiport: H+ vs succinate [e]<=>[c] | succinate [cytoplasm] + H+ [extracellular] => H+ [cytoplasm] + succinate [extracellular] | several | - | KLMA_70001 | -
antiport: H+ vs succinate [e]<=>[c] | H+ [cytoplasm] + succinate [extracellular] => succinate [cytoplasm] + H+ [extracellular] | several | - | KLMA_30093 | -
antiport: H+ vs succinate [e]<=>[c] | succinate [cytoplasm] + H+ [extracellular] => H+ [cytoplasm] + succinate [extracellular] | several | - | KLMA_30093 | -
antiport: H+ vs succinate [e]<=>[c] | H+ [cytoplasm] + succinate [extracellular] => succinate [cytoplasm] + H+ [extracellular] | several | - | KLMA_20795 | -
antiport: H+ vs succinate [e]<=>[c] | succinate [cytoplasm] + H+ [extracellular] => H+ [cytoplasm] + succinate [extracellular] | several | - | KLMA_20795 | -
antiport: H+ vs succinate [e]<=>[c] | H+ [cytoplasm] + succinate [extracellular] => succinate [cytoplasm] + H+ [extracellular] | several | - | KLMA_50233 | -
antiport: H+ vs succinate [e]<=>[c] | succinate [cytoplasm] + H+ [extracellular] => H+ [cytoplasm] + succinate [extracellular] | several | - | KLMA_50233 | -
antiport: H+ vs succinate [e]<=>[c] | H+ [cytoplasm] + succinate [extracellular] => succinate [cytoplasm] + H+ [extracellular] | several | - | KLMA_70354 | -
antiport: H+ vs succinate [e]<=>[c] | succinate [cytoplasm] + H+ [extracellular] => H+ [cytoplasm] + succinate [extracellular] | several | - | KLMA_70354 | -
antiport: H+ vs succinate [e]<=>[c] | H+ [cytoplasm] + succinate [extracellular] => succinate [cytoplasm] + H+ [extracellular] | several | - | KLMA_30276 | -
antiport: H+ vs succinate [e]<=>[c] | succinate [cytoplasm] + H+ [extracellular] => H+ [cytoplasm] + succinate [extracellular] | several | - | KLMA_30276 | -
antiport: H+ vs succinate [e]<=>[c] | H+ [cytoplasm] + succinate [extracellular] => succinate [cytoplasm] + H+ [extracellular] | several | - | KLMA_50433 | -
antiport: H+ vs succinate [e]<=>[c] | succinate [cytoplasm] + H+ [extracellular] => H+ [cytoplasm] + succinate [extracellular] | several | - | KLMA_50433 | -
antiport: H+ vs succinate [e]<=>[c] | H+ [cytoplasm] + succinate [extracellular] => succinate [cytoplasm] + H+ [extracellular] | several | - | KLMA_40096 | -
antiport: H+ vs succinate [e]<=>[c] | succinate [cytoplasm] + H+ [extracellular] => H+ [cytoplasm] + succinate [extracellular] | several | - | KLMA_40096 | -
antiport: H+ vs succinate [e]<=>[c] | H+ [cytoplasm] + succinate [extracellular] => succinate [cytoplasm] + H+ [extracellular] | several | - | KLMA_20544 | -
antiport: H+ vs succinate [e]<=>[c] | succinate [cytoplasm] + H+ [extracellular] => H+ [cytoplasm] + succinate [extracellular] | several | - | KLMA_20544 | -
antiport: H+ vs succinate [e]<=>[c] | H+ [cytoplasm] + succinate [extracellular] => succinate [cytoplasm] + H+ [extracellular] | several | - | KLMA_20151 | -
antiport: H+ vs succinate [e]<=>[c] | succinate [cytoplasm] + H+ [extracellular] => H+ [cytoplasm] + succinate [extracellular] | several | - | KLMA_20151 | -
antiport: H+ vs succinate [e]<=>[c] | H+ [cytoplasm] + succinate [extracellular] => succinate [cytoplasm] + H+ [extracellular] | several | - | KLMA_40084 | -
antiport: H+ vs succinate [e]<=>[c] | succinate [cytoplasm] + H+ [extracellular] => H+ [cytoplasm] + succinate [extracellular] | several | - | KLMA_40084 | -
antiport: H+ vs succinate [e]<=>[c] | H+ [cytoplasm] + succinate [extracellular] => succinate [cytoplasm] + H+ [extracellular] | several | - | KLMA_50139 | -
antiport: H+ vs succinate [e]<=>[c] | succinate [cytoplasm] + H+ [extracellular] => H+ [cytoplasm] + succinate [extracellular] | several | - | KLMA_50139 | -
antiport: H+ vs succinate [e]<=>[c] | H+ [cytoplasm] + succinate [extracellular] => succinate [cytoplasm] + H+ [extracellular] | several | - | KLMA_80068 | -
antiport: H+ vs succinate [e]<=>[c] | succinate [cytoplasm] + H+ [extracellular] => H+ [cytoplasm] + succinate [extracellular] | several | - | KLMA_80068 | -
antiport: H+ vs succinate [e]<=>[c] | H+ [cytoplasm] + succinate [extracellular] => succinate [cytoplasm] + H+ [extracellular] | several | - | KLMA_80174 | -
antiport: H+ vs succinate [e]<=>[c] | succinate [cytoplasm] + H+ [extracellular] => H+ [cytoplasm] + succinate [extracellular] | several | - | KLMA_80174 | -
antiport: H+ vs succinate [e]<=>[c] | H+ [cytoplasm] + succinate [extracellular] => succinate [cytoplasm] + H+ [extracellular] | several | - | KLMA_10519 | -
antiport: H+ vs succinate [e]<=>[c] | succinate [cytoplasm] + H+ [extracellular] => H+ [cytoplasm] + succinate [extracellular] | several | - | KLMA_10519 | -
antiport: H+ vs succinate [e]<=>[c] | H+ [cytoplasm] + succinate [extracellular] => succinate [cytoplasm] + H+ [extracellular] | several | - | KLMA_10008 | -
antiport: H+ vs succinate [e]<=>[c] | succinate [cytoplasm] + H+ [extracellular] => H+ [cytoplasm] + succinate [extracellular] | several | - | KLMA_10008 | -
antiport: H+ vs succinate [e]<=>[c] | H+ [cytoplasm] + succinate [extracellular] => succinate [cytoplasm] + H+ [extracellular] | several | - | KLMA_10010 | -
antiport: H+ vs succinate [e]<=>[c] | succinate [cytoplasm] + H+ [extracellular] => H+ [cytoplasm] + succinate [extracellular] | several | - | KLMA_10010 | -
antiport: H+ vs succinate [e]<=>[c] | H+ [cytoplasm] + succinate [extracellular] => succinate [cytoplasm] + H+ [extracellular] | several | - | KLMA_40087 | -
antiport: H+ vs succinate [e]<=>[c] | succinate [cytoplasm] + H+ [extracellular] => H+ [cytoplasm] + succinate [extracellular] | several | - | KLMA_40087 | -
antiport: H+ vs succinate [e]<=>[c] | H+ [cytoplasm] + succinate [extracellular] => succinate [cytoplasm] + H+ [extracellular] | several | - | KLMA_10789 | -
antiport: H+ vs succinate [e]<=>[c] | succinate [cytoplasm] + H+ [extracellular] => H+ [cytoplasm] + succinate [extracellular] | several | - | KLMA_10789 | -
antiport: H+ vs succinate [e]<=>[c] | H+ [cytoplasm] + succinate [extracellular] => succinate [cytoplasm] + H+ [extracellular] | several | - | KLMA_60531 | -
antiport: H+ vs succinate [e]<=>[c] | succinate [cytoplasm] + H+ [extracellular] => H+ [cytoplasm] + succinate [extracellular] | several | - | KLMA_60531 | -
antiport: H+ vs succinate [e]<=>[c] | H+ [cytoplasm] + succinate [extracellular] => succinate [cytoplasm] + H+ [extracellular] | several | - | KLMA_40627 | -
antiport: H+ vs succinate [e]<=>[c] | succinate [cytoplasm] + H+ [extracellular] => H+ [cytoplasm] + succinate [extracellular] | several | - | KLMA_40627 | -
antiport: H+, isocitrate vs succinate [e]<=>[c] | H+ [cytoplasm] + isocitrate [cytoplasm] + succinate [extracellular] => succinate [cytoplasm] + H+ [extracellular] + isocitrate [extracellular] | several | - | KLMA_80068 | -
antiport: H+, isocitrate vs succinate [e]<=>[c] | succinate [cytoplasm] + H+ [extracellular] + isocitrate [extracellular] => H+ [cytoplasm] + isocitrate [cytoplasm] + succinate [extracellular] | several | - | KLMA_80068 | -
antiport: H+, isocitrate vs phosphoenolpyruvate [e]<=>[c] | H+ [cytoplasm] + isocitrate [cytoplasm] + phosphoenolpyruvate [extracellular] => phosphoenolpyruvate [cytoplasm] + H+ [extracellular] + isocitrate [extracellular] | several | - | KLMA_70354 | -
antiport: H+, isocitrate vs phosphoenolpyruvate [e]<=>[c] | phosphoenolpyruvate [cytoplasm] + H+ [extracellular] + isocitrate [extracellular] => H+ [cytoplasm] + isocitrate [cytoplasm] + phosphoenolpyruvate [extracellular] | several | - | KLMA_70354 | -
antiport: H+, isocitrate vs phosphoenolpyruvate [e]<=>[c] | H+ [cytoplasm] + isocitrate [cytoplasm] + phosphoenolpyruvate [extracellular] => phosphoenolpyruvate [cytoplasm] + H+ [extracellular] + isocitrate [extracellular] | several | - | KLMA_60531 | -
antiport: H+, isocitrate vs phosphoenolpyruvate [e]<=>[c] | phosphoenolpyruvate [cytoplasm] + H+ [extracellular] + isocitrate [extracellular] => H+ [cytoplasm] + isocitrate [cytoplasm] + phosphoenolpyruvate [extracellular] | several | - | KLMA_60531 | -
antiport: H+, isocitrate vs phosphoenolpyruvate [e]<=>[c] | H+ [cytoplasm] + isocitrate [cytoplasm] + phosphoenolpyruvate [extracellular] => phosphoenolpyruvate [cytoplasm] + H+ [extracellular] + isocitrate [extracellular] | several | - | KLMA_80106 | -
antiport: H+, isocitrate vs phosphoenolpyruvate [e]<=>[c] | phosphoenolpyruvate [cytoplasm] + H+ [extracellular] + isocitrate [extracellular] => H+ [cytoplasm] + isocitrate [cytoplasm] + phosphoenolpyruvate [extracellular] | several | - | KLMA_80106 | -
antiport: H+, isocitrate vs phosphoenolpyruvate [e]<=>[c] | H+ [cytoplasm] + isocitrate [cytoplasm] + phosphoenolpyruvate [extracellular] => phosphoenolpyruvate [cytoplasm] + H+ [extracellular] + isocitrate [extracellular] | several | - | KLMA_60041 | -
antiport: H+, isocitrate vs phosphoenolpyruvate [e]<=>[c] | phosphoenolpyruvate [cytoplasm] + H+ [extracellular] + isocitrate [extracellular] => H+ [cytoplasm] + isocitrate [cytoplasm] + phosphoenolpyruvate [extracellular] | several | - | KLMA_60041 | -
antiport: H+, isocitrate vs phosphoenolpyruvate [e]<=>[c] | H+ [cytoplasm] + isocitrate [cytoplasm] + phosphoenolpyruvate [extracellular] => phosphoenolpyruvate [cytoplasm] + H+ [extracellular] + isocitrate [extracellular] | several | - | KLMA_30093 | -
antiport: H+, isocitrate vs phosphoenolpyruvate [e]<=>[c] | phosphoenolpyruvate [cytoplasm] + H+ [extracellular] + isocitrate [extracellular] => H+ [cytoplasm] + isocitrate [cytoplasm] + phosphoenolpyruvate [extracellular] | several | - | KLMA_30093 | -
antiport: H+, isocitrate vs phosphoenolpyruvate [e]<=>[c] | H+ [cytoplasm] + isocitrate [cytoplasm] + phosphoenolpyruvate [extracellular] => phosphoenolpyruvate [cytoplasm] + H+ [extracellular] + isocitrate [extracellular] | several | - | KLMA_20795 | -
antiport: H+, isocitrate vs phosphoenolpyruvate [e]<=>[c] | phosphoenolpyruvate [cytoplasm] + H+ [extracellular] + isocitrate [extracellular] => H+ [cytoplasm] + isocitrate [cytoplasm] + phosphoenolpyruvate [extracellular] | several | - | KLMA_20795 | -
antiport: H+, isocitrate vs phosphoenolpyruvate [e]<=>[c] | H+ [cytoplasm] + isocitrate [cytoplasm] + phosphoenolpyruvate [extracellular] => phosphoenolpyruvate [cytoplasm] + H+ [extracellular] + isocitrate [extracellular] | several | - | KLMA_20485 | -
antiport: H+, isocitrate vs phosphoenolpyruvate [e]<=>[c] | phosphoenolpyruvate [cytoplasm] + H+ [extracellular] + isocitrate [extracellular] => H+ [cytoplasm] + isocitrate [cytoplasm] + phosphoenolpyruvate [extracellular] | several | - | KLMA_20485 | -
antiport: H+, isocitrate vs phosphoenolpyruvate [e]<=>[c] | H+ [cytoplasm] + isocitrate [cytoplasm] + phosphoenolpyruvate [extracellular] => phosphoenolpyruvate [cytoplasm] + H+ [extracellular] + isocitrate [extracellular] | several | - | KLMA_20592 | -
antiport: H+, isocitrate vs phosphoenolpyruvate [e]<=>[c] | phosphoenolpyruvate [cytoplasm] + H+ [extracellular] + isocitrate [extracellular] => H+ [cytoplasm] + isocitrate [cytoplasm] + phosphoenolpyruvate [extracellular] | several | - | KLMA_20592 | -
antiport: H+, isocitrate vs phosphoenolpyruvate [e]<=>[c] | H+ [cytoplasm] + isocitrate [cytoplasm] + phosphoenolpyruvate [extracellular] => phosphoenolpyruvate [cytoplasm] + H+ [extracellular] + isocitrate [extracellular] | several | - | KLMA_50433 | -
antiport: H+, isocitrate vs phosphoenolpyruvate [e]<=>[c] | phosphoenolpyruvate [cytoplasm] + H+ [extracellular] + isocitrate [extracellular] => H+ [cytoplasm] + isocitrate [cytoplasm] + phosphoenolpyruvate [extracellular] | several | - | KLMA_50433 | -
antiport: H+, isocitrate vs succinate [e]<=>[c] | H+ [cytoplasm] + isocitrate [cytoplasm] + succinate [extracellular] => succinate [cytoplasm] + H+ [extracellular] + isocitrate [extracellular] | several | - | KLMA_70354 | -
antiport: H+, isocitrate vs succinate [e]<=>[c] | succinate [cytoplasm] + H+ [extracellular] + isocitrate [extracellular] => H+ [cytoplasm] + isocitrate [cytoplasm] + succinate [extracellular] | several | - | KLMA_70354 | -
antiport: H+, isocitrate vs succinate [e]<=>[c] | H+ [cytoplasm] + isocitrate [cytoplasm] + succinate [extracellular] => succinate [cytoplasm] + H+ [extracellular] + isocitrate [extracellular] | several | - | KLMA_60531 | -
antiport: H+, isocitrate vs succinate [e]<=>[c] | succinate [cytoplasm] + H+ [extracellular] + isocitrate [extracellular] => H+ [cytoplasm] + isocitrate [cytoplasm] + succinate [extracellular] | several | - | KLMA_60531 | -
antiport: H+, isocitrate vs succinate [e]<=>[c] | H+ [cytoplasm] + isocitrate [cytoplasm] + succinate [extracellular] => succinate [cytoplasm] + H+ [extracellular] + isocitrate [extracellular] | several | - | KLMA_80106 | -
antiport: H+, isocitrate vs succinate [e]<=>[c] | succinate [cytoplasm] + H+ [extracellular] + isocitrate [extracellular] => H+ [cytoplasm] + isocitrate [cytoplasm] + succinate [extracellular] | several | - | KLMA_80106 | -
antiport: H+, isocitrate vs succinate [e]<=>[c] | H+ [cytoplasm] + isocitrate [cytoplasm] + succinate [extracellular] => succinate [cytoplasm] + H+ [extracellular] + isocitrate [extracellular] | several | - | KLMA_60041 | -
antiport: H+, isocitrate vs succinate [e]<=>[c] | succinate [cytoplasm] + H+ [extracellular] + isocitrate [extracellular] => H+ [cytoplasm] + isocitrate [cytoplasm] + succinate [extracellular] | several | - | KLMA_60041 | -
antiport: H+, isocitrate vs succinate [e]<=>[c] | H+ [cytoplasm] + isocitrate [cytoplasm] + succinate [extracellular] => succinate [cytoplasm] + H+ [extracellular] + isocitrate [extracellular] | several | - | KLMA_30093 | -
antiport: H+, isocitrate vs succinate [e]<=>[c] | succinate [cytoplasm] + H+ [extracellular] + isocitrate [extracellular] => H+ [cytoplasm] + isocitrate [cytoplasm] + succinate [extracellular] | several | - | KLMA_30093 | -
antiport: H+, isocitrate vs succinate [e]<=>[c] | H+ [cytoplasm] + isocitrate [cytoplasm] + succinate [extracellular] => succinate [cytoplasm] + H+ [extracellular] + isocitrate [extracellular] | several | - | KLMA_20795 | -
antiport: H+, isocitrate vs succinate [e]<=>[c] | succinate [cytoplasm] + H+ [extracellular] + isocitrate [extracellular] => H+ [cytoplasm] + isocitrate [cytoplasm] + succinate [extracellular] | several | - | KLMA_20795 | -
antiport: H+, isocitrate vs succinate [e]<=>[c] | H+ [cytoplasm] + isocitrate [cytoplasm] + succinate [extracellular] => succinate [cytoplasm] + H+ [extracellular] + isocitrate [extracellular] | several | - | KLMA_20485 | -
antiport: H+, isocitrate vs succinate [e]<=>[c] | succinate [cytoplasm] + H+ [extracellular] + isocitrate [extracellular] => H+ [cytoplasm] + isocitrate [cytoplasm] + succinate [extracellular] | several | - | KLMA_20485 | -
antiport: H+, isocitrate vs succinate [e]<=>[c] | H+ [cytoplasm] + isocitrate [cytoplasm] + succinate [extracellular] => succinate [cytoplasm] + H+ [extracellular] + isocitrate [extracellular] | several | - | KLMA_20592 | -
antiport: H+, isocitrate vs succinate [e]<=>[c] | succinate [cytoplasm] + H+ [extracellular] + isocitrate [extracellular] => H+ [cytoplasm] + isocitrate [cytoplasm] + succinate [extracellular] | several | - | KLMA_20592 | -
antiport: H+, isocitrate vs succinate [e]<=>[c] | H+ [cytoplasm] + isocitrate [cytoplasm] + succinate [extracellular] => succinate [cytoplasm] + H+ [extracellular] + isocitrate [extracellular] | several | - | KLMA_50433 | -
antiport: H+, isocitrate vs succinate [e]<=>[c] | succinate [cytoplasm] + H+ [extracellular] + isocitrate [extracellular] => H+ [cytoplasm] + isocitrate [cytoplasm] + succinate [extracellular] | several | - | KLMA_50433 | -
diffusion: isocitrate [e]<=>[c] | isocitrate [cytoplasm] => isocitrate [extracellular] | several | - | KLMA_20691 | -
diffusion: isocitrate [e]<=>[c] | isocitrate [extracellular] => isocitrate [cytoplasm] | several | - | KLMA_20691 | -
diffusion: isocitrate [e]<=>[c] | isocitrate [cytoplasm] => isocitrate [extracellular] | several | - | KLMA_60040 | -
diffusion: isocitrate [e]<=>[c] | isocitrate [extracellular] => isocitrate [cytoplasm] | several | - | KLMA_60040 | -
diffusion: isocitrate [e]<=>[c] | isocitrate [cytoplasm] => isocitrate [extracellular] | several | - | KLMA_20459 | -
diffusion: isocitrate [e]<=>[c] | isocitrate [extracellular] => isocitrate [cytoplasm] | several | - | KLMA_20459 | -
diffusion: isocitrate [e]<=>[c] | isocitrate [cytoplasm] => isocitrate [extracellular] | several | - | KLMA_80367 | -
diffusion: isocitrate [e]<=>[c] | isocitrate [extracellular] => isocitrate [cytoplasm] | several | - | KLMA_80367 | -
diffusion: isocitrate [e]<=>[c] | isocitrate [cytoplasm] => isocitrate [extracellular] | several | - | KLMA_50592 | -
diffusion: isocitrate [e]<=>[c] | isocitrate [extracellular] => isocitrate [cytoplasm] | several | - | KLMA_50592 | -
diffusion: isocitrate [e]<=>[c] | isocitrate [cytoplasm] => isocitrate [extracellular] | several | - | KLMA_10712 | -
diffusion: isocitrate [e]<=>[c] | isocitrate [extracellular] => isocitrate [cytoplasm] | several | - | KLMA_10712 | -
diffusion: isocitrate [e]<=>[c] | isocitrate [cytoplasm] => isocitrate [extracellular] | several | - | KLMA_50274 | -
diffusion: isocitrate [e]<=>[c] | isocitrate [extracellular] => isocitrate [cytoplasm] | several | - | KLMA_50274 | -
diffusion: isocitrate [m]<=>[c] | isocitrate [cytoplasm] => isocitrate [mitochondrion] | several | - | KLMA_60040 | -
diffusion: isocitrate [m]<=>[c] | isocitrate [mitochondrion] => isocitrate [cytoplasm] | several | - | KLMA_60040 | -
diffusion: isocitrate [m]=>[c] | isocitrate [mitochondrion] => isocitrate [cytoplasm] | several | - | KLMA_30208 | -
antiport: phosphate vs succinate [m]<=>[c] | phosphate [cytoplasm] + succinate [extracellular] => succinate [cytoplasm] + phosphate [extracellular] | several | - | KLMA_60531 | -
antiport: phosphate vs succinate [m]<=>[c] | phosphate [mitochondrion] + succinate [cytoplasm] => phosphate [cytoplasm] + succinate [mitochondrion] | several | - | KLMA_60531 | -
antiport: phosphate vs succinate [m]<=>[c] | phosphate [cytoplasm] + succinate [mitochondrion] => phosphate [mitochondrion] + succinate [cytoplasm] | several | - | KLMA_60531 | -
antiport: phosphate vs succinate [m]<=>[c] | phosphate [mitochondrion] + succinate [cytoplasm] => phosphate [cytoplasm] + succinate [mitochondrion] | several | - | KLMA_30093 | -
antiport: phosphate vs succinate [m]<=>[c] | phosphate [cytoplasm] + succinate [mitochondrion] => phosphate [mitochondrion] + succinate [cytoplasm] | several | - | KLMA_30093 | -
antiport: phosphate vs succinate [m]<=>[c] | phosphate [mitochondrion] + succinate [cytoplasm] => phosphate [cytoplasm] + succinate [mitochondrion] | several | - | KLMA_20795 | -
antiport: phosphate vs succinate [m]<=>[c] | phosphate [cytoplasm] + succinate [mitochondrion] => phosphate [mitochondrion] + succinate [cytoplasm] | several | - | KLMA_20795 | -
antiport: phosphate vs succinate [m]<=>[c] | phosphate [mitochondrion] + succinate [cytoplasm] => phosphate [cytoplasm] + succinate [mitochondrion] | several | - | KLMA_20485 | -
antiport: phosphate vs succinate [m]<=>[c] | phosphate [cytoplasm] + succinate [mitochondrion] => phosphate [mitochondrion] + succinate [cytoplasm] | several | - | KLMA_20485 | -
antiport: phosphate vs succinate [m]<=>[c] | phosphate [mitochondrion] + succinate [cytoplasm] => phosphate [cytoplasm] + succinate [mitochondrion] | several | - | KLMA_50433 | -
antiport: phosphate vs succinate [m]<=>[c] | phosphate [cytoplasm] + succinate [mitochondrion] => phosphate [mitochondrion] + succinate [cytoplasm] | several | - | KLMA_50433 | -
antiport: phosphate vs succinate [m]<=>[c] | succinate [cytoplasm] + phosphate [extracellular] => phosphate [cytoplasm] + succinate [extracellular] | several | - | KLMA_60531 | -
antiport: phosphate vs succinate [m]<=>[c] | phosphate [cytoplasm] + succinate [extracellular] => succinate [cytoplasm] + phosphate [extracellular] | several | - | KLMA_30093 | -
antiport: phosphate vs succinate [m]<=>[c] | succinate [cytoplasm] + phosphate [extracellular] => phosphate [cytoplasm] + succinate [extracellular] | several | - | KLMA_30093 | -
antiport: phosphate vs succinate [m]<=>[c] | phosphate [cytoplasm] + succinate [extracellular] => succinate [cytoplasm] + phosphate [extracellular] | several | - | KLMA_20795 | -
antiport: phosphate vs succinate [m]<=>[c] | succinate [cytoplasm] + phosphate [extracellular] => phosphate [cytoplasm] + succinate [extracellular] | several | - | KLMA_20795 | -
antiport: phosphate vs succinate [m]<=>[c] | phosphate [cytoplasm] + succinate [extracellular] => succinate [cytoplasm] + phosphate [extracellular] | several | - | KLMA_20485 | -
antiport: phosphate vs succinate [m]<=>[c] | succinate [cytoplasm] + phosphate [extracellular] => phosphate [cytoplasm] + succinate [extracellular] | several | - | KLMA_20485 | -
antiport: phosphate vs succinate [m]<=>[c] | phosphate [cytoplasm] + succinate [extracellular] => succinate [cytoplasm] + phosphate [extracellular] | several | - | KLMA_50433 | -
antiport: phosphate vs succinate [m]<=>[c] | succinate [cytoplasm] + phosphate [extracellular] => phosphate [cytoplasm] + succinate [extracellular] | several | - | KLMA_50433 | -
antiport: phosphate vs phosphoenolpyruvate [e]<=>[c] | phosphate [cytoplasm] + phosphoenolpyruvate [extracellular] => phosphoenolpyruvate [cytoplasm] + phosphate [extracellular] | several | - | KLMA_50267 | -
antiport: phosphate vs phosphoenolpyruvate [e]<=>[c] | phosphoenolpyruvate [cytoplasm] + phosphate [extracellular] => phosphate [cytoplasm] + phosphoenolpyruvate [extracellular] | several | - | KLMA_50267 | -
antiport: phosphate vs phosphoenolpyruvate [e]<=>[c] | phosphate [cytoplasm] + phosphoenolpyruvate [extracellular] => phosphoenolpyruvate [cytoplasm] + phosphate [extracellular] | several | - | KLMA_20323 | -
antiport: phosphate vs phosphoenolpyruvate [e]<=>[c] | phosphoenolpyruvate [cytoplasm] + phosphate [extracellular] => phosphate [cytoplasm] + phosphoenolpyruvate [extracellular] | several | - | KLMA_20323 | -
diffusion: phosphoenolpyruvate [e]<=>[c] | phosphoenolpyruvate [extracellular] => phosphoenolpyruvate [cytoplasm] | several | - | KLMA_20691 | -
diffusion: phosphoenolpyruvate [e]<=>[c] | phosphoenolpyruvate [cytoplasm] => phosphoenolpyruvate [extracellular] | several | - | KLMA_20691 | -
diffusion: phosphoenolpyruvate [e]<=>[c] | phosphoenolpyruvate [extracellular] => phosphoenolpyruvate [cytoplasm] | several | - | KLMA_60040 | -
diffusion: phosphoenolpyruvate [e]<=>[c] | phosphoenolpyruvate [cytoplasm] => phosphoenolpyruvate [extracellular] | several | - | KLMA_60040 | -
diffusion: phosphoenolpyruvate [e]<=>[c] | phosphoenolpyruvate [extracellular] => phosphoenolpyruvate [cytoplasm] | several | - | KLMA_20423 | -
diffusion: phosphoenolpyruvate [e]<=>[c] | phosphoenolpyruvate [cytoplasm] => phosphoenolpyruvate [extracellular] | several | - | KLMA_20423 | -
diffusion: phosphoenolpyruvate [e]<=>[c] | phosphoenolpyruvate [extracellular] => phosphoenolpyruvate [cytoplasm] | several | - | KLMA_20459 | -
diffusion: phosphoenolpyruvate [e]<=>[c] | phosphoenolpyruvate [cytoplasm] => phosphoenolpyruvate [extracellular] | several | - | KLMA_20459 | -
diffusion: phosphoenolpyruvate [e]<=>[c] | phosphoenolpyruvate [extracellular] => phosphoenolpyruvate [cytoplasm] | several | - | KLMA_80367 | -
diffusion: phosphoenolpyruvate [e]<=>[c] | phosphoenolpyruvate [cytoplasm] => phosphoenolpyruvate [extracellular] | several | - | KLMA_80367 | -
diffusion: phosphoenolpyruvate [e]<=>[c] | phosphoenolpyruvate [extracellular] => phosphoenolpyruvate [cytoplasm] | several | - | KLMA_50592 | -
diffusion: phosphoenolpyruvate [e]<=>[c] | phosphoenolpyruvate [cytoplasm] => phosphoenolpyruvate [extracellular] | several | - | KLMA_50592 | -
diffusion: phosphoenolpyruvate [e]<=>[c] | phosphoenolpyruvate [extracellular] => phosphoenolpyruvate [cytoplasm] | several | - | KLMA_10712 | -
diffusion: phosphoenolpyruvate [e]<=>[c] | phosphoenolpyruvate [cytoplasm] => phosphoenolpyruvate [extracellular] | several | - | KLMA_10712 | -
diffusion: phosphoenolpyruvate [e]<=>[c] | phosphoenolpyruvate [extracellular] => phosphoenolpyruvate [cytoplasm] | several | - | KLMA_50274 | -
diffusion: phosphoenolpyruvate [e]<=>[c] | phosphoenolpyruvate [cytoplasm] => phosphoenolpyruvate [extracellular] | several | - | KLMA_50274 | -
active diffusion: thiamine [c]=>[e] | ATP [cytoplasm] + H2O [cytoplasm] + thiamine [cytoplasm] => H+ [cytoplasm] + ADP [cytoplasm] + phosphate [cytoplasm] + thiamine [extracellular] | several | - | KLMA_10678 | -
symport: H+, thiamine [e]<=>[c] | H+ [extracellular] + thiamine [extracellular] => H+ [cytoplasm] + thiamine [cytoplasm] | several | - | KLMA_70384 | -
active diffusion: thiamine [c]=>[e] | ATP [cytoplasm] + H2O [cytoplasm] + thiamine [cytoplasm] => H+ [cytoplasm] + ADP [cytoplasm] + phosphate [cytoplasm] + thiamine [extracellular] | several | - | KLMA_40176 | -
symport: H+, thiamine [e]<=>[c] | H+ [extracellular] + thiamine [extracellular] => H+ [cytoplasm] + thiamine [cytoplasm] | several | - | KLMA_80006 | -
active diffusion: thiamine [c]=>[e] | ATP [cytoplasm] + H2O [cytoplasm] + thiamine [cytoplasm] => H+ [cytoplasm] + ADP [cytoplasm] + phosphate [cytoplasm] + thiamine [extracellular] | several | - | KLMA_10655 | -
symport: H+, thiamine [e]<=>[c] | H+ [extracellular] + thiamine [extracellular] => H+ [cytoplasm] + thiamine [cytoplasm] | several | - | KLMA_80007 | -
active diffusion: thiamine [c]=>[e] | ATP [cytoplasm] + H2O [cytoplasm] + thiamine [cytoplasm] => H+ [cytoplasm] + ADP [cytoplasm] + phosphate [cytoplasm] + thiamine [extracellular] | several | - | KLMA_10089 | -
symport: H+, thiamine [e]<=>[c] | H+ [extracellular] + thiamine [extracellular] => H+ [cytoplasm] + thiamine [cytoplasm] | several | - | KLMA_10005 | -
active diffusion: thiamine [c]=>[e] | ATP [cytoplasm] + H2O [cytoplasm] + thiamine [cytoplasm] => H+ [cytoplasm] + ADP [cytoplasm] + phosphate [cytoplasm] + thiamine [extracellular] | several | - | KLMA_80021 | -
symport: H+, thiamine [e]<=>[c] | H+ [extracellular] + thiamine [extracellular] => H+ [cytoplasm] + thiamine [cytoplasm] | several | - | KLMA_20833 | -
active diffusion: thiamine [c]=>[e] | ATP [cytoplasm] + H2O [cytoplasm] + thiamine [cytoplasm] => H+ [cytoplasm] + ADP [cytoplasm] + phosphate [cytoplasm] + thiamine [extracellular] | several | - | KLMA_40244 | -
symport: H+, thiamine [e]<=>[c] | H+ [extracellular] + thiamine [extracellular] => H+ [cytoplasm] + thiamine [cytoplasm] | several | - | KLMA_50637 | -
active diffusion: thiamine [c]=>[e] | ATP [cytoplasm] + H2O [cytoplasm] + thiamine [cytoplasm] => H+ [cytoplasm] + ADP [cytoplasm] + phosphate [cytoplasm] + thiamine [extracellular] | several | - | KLMA_40245 | -
symport: H+, thiamine [e]<=>[c] | H+ [extracellular] + thiamine [extracellular] => H+ [cytoplasm] + thiamine [cytoplasm] | several | - | KLMA_70083 | -
active diffusion: thiamine [c]=>[e] | ATP [cytoplasm] + H2O [cytoplasm] + thiamine [cytoplasm] => H+ [cytoplasm] + ADP [cytoplasm] + phosphate [cytoplasm] + thiamine [extracellular] | several | - | KLMA_10653 | -
symport: H+, thiamine [e]<=>[c] | H+ [extracellular] + thiamine [extracellular] => H+ [cytoplasm] + thiamine [cytoplasm] | several | - | KLMA_10654 | -
active diffusion: thiamine [c]=>[e] | ATP [cytoplasm] + H2O [cytoplasm] + thiamine [cytoplasm] => H+ [cytoplasm] + ADP [cytoplasm] + phosphate [cytoplasm] + thiamine [extracellular] | several | - | KLMA_30034 | -
symport: H+, thiamine [e]<=>[c] | H+ [extracellular] + thiamine [extracellular] => H+ [cytoplasm] + thiamine [cytoplasm] | several | - | KLMA_30509 | -
active diffusion: thiamine [c]=>[e] | ATP [cytoplasm] + H2O [cytoplasm] + thiamine [cytoplasm] => H+ [cytoplasm] + ADP [cytoplasm] + phosphate [cytoplasm] + thiamine [extracellular] | several | - | KLMA_80415 | -

Subsystem: Transport